SRR9274592.asm1 (Gibbons-Lab/2021_microbiome_course_data): Thiamine metabolism
Organism: an organism or community that the file does not name
5 reactions and 3 genes.
The model file names no subsystems; reactions are grouped by the subsystem or pathway that their identifiers have in BiGG, VMH, KEGG or MetaCyc, so a group may be only a fragment of its pathway.

- 5-amino-1-(5-phospho-D-ribosyl)imidazole + 2 H+ => 4-Amino-5-hydroxymethyl-2-methylpyrimidine + Glycolaldehyde + Phosphate in the cytosol. 4 amino 5 hydroxymethyl 2 methylpyrimidine synthetase, encoded by k141_148_241. MetaNetX MNXR95632.
- H2O + Thiamin monophosphate => Phosphate + Thiamin in the cytosol. Thiamin phosphatase (EC 3.1.3.2), no gene assigned. MetaNetX MNXR138861.
- ATP + Thiamin => AMP + H+ + Thiamine diphosphate in the cytosol. Thiamine diphosphokinase (EC 2.7.6.2), encoded by k141_44_28. MetaNetX MNXR138867.
- H2O + Thiamin => 4-Amino-5-hydroxymethyl-2-methylpyrimidine + 4-Methyl-5-(2-hydroxyethyl)-thiazole + H+ in the cytosol. Thiaminase (EC 3.5.99.2), no gene assigned. MetaNetX MNXR138876.
- L-Cysteine + 1-deoxy-D-xylulose + Oxidized ferredoxin + L-Tyrosine => 4-Hydroxy-benzyl alcohol + 4-Methyl-5-(2-hydroxyethyl)-thiazole + CO2 + Reduced ferredoxin + H2O + 2 H+ + Ammonium + Pyruvate in the cytosol. Thiazole synthesis from xylulose, encoded by k141_148_240. MetaNetX MNXR104863.